One subsystem of SRR9205562.asm1 (Gibbons-Lab/2021_microbiome_course_data), a genome-scale metabolic model of an organism or community that the file does not name: 11 reactions and 9 genes.
The model file names no subsystems; reactions are grouped by the subsystem or pathway that their identifiers have in BiGG, VMH, KEGG or MetaCyc, so a group may be only a fragment of its pathway.

reaction | equation | compartment | EC | gene rule | PMID
Aldehyde dehydrogenase  aminoacetaldehyde  NAD | Aminoacetaldehyde C2H5NO + H2O + NAD+ => Glycine + 2 H+ + NADH | cytosol | - | - | -
Arabinose reductase | L-Arabinose + H+ + NADPH <=> L Arabinitol + NADP+ | cytosol | 1.1.1.2, 1.1.1.21 | k141_98_57 | -
Galactarate dehydratase | D Galactarate => 5 Dehydro 4 deoxy D glucarate + H2O | cytosol | 4.2.1.42 | k141_87_39 | -
5 dehydro 4 deoxyglucarate aldolase | 5 Dehydro 4 deoxy D glucarate => 2 Hydroxy 3 oxopropanoate + Pyruvate | cytosol | 4.1.2.20 | - | -
2 hydroxy 3 oxopropionate reductase  NAD | (R)-Glycerate + NAD+ <=> 2 Hydroxy 3 oxopropanoate + H+ + NADH | cytosol | 1.1.1.60 | - | -
Glyoxalate carboligase | 2 Glyoxylate + H+ => 2 Hydroxy 3 oxopropanoate + CO2 | cytosol | 4.1.1.47 | k141_105_13 | -
Gluconokinase | ATP + D Gluconate <=> 6-Phospho-D-gluconate + ADP + H+ | cytosol | 2.7.1.12 | k141_91_9 | -
Inositol catabolic reactions  lumped | 2-Inosose + ATP => ADP + Dihydroxyacetone phosphate + 2 H+ + Malonate semialdehyde | cytosol | - | k141_104_39 and k141_105_13 and k141_34_39 | -
Alpha N arabinofuranosidase | Alpha L Arabinan + 3 H2O => 3 L-Arabinose | extracellular space | - | k141_35_13 | -
B phosphoglucomutase | Beta D glucose 6 phosphate <=> Beta D Glucose 1 phosphate | cytosol | 5.4.2.6 | k141_74_202 | -
Succinate dehydrogenase | FADH2 [cytosol] + 2 H+ [extracellular space] + Menaquinone 7 [cytosol] => FAD [cytosol] + 2 H+ [cytosol] + Menaquinol 7 [cytosol] | several | - | k141_1_186 | -

Genes: k141_98_57, k141_87_39, k141_105_13, k141_91_9, k141_104_39, k141_34_39, k141_35_13, k141_74_202, k141_1_186

Subsystem: Carbohydrates and related molecules